Dehalobacter restrictus SAD (LMSE/Dehalobacter_modelling): Cysteine Metabolism
Organism: Dehalobacter restrictus
4 reactions.
The model file names no subsystems; reactions are grouped by the subsystem or pathway that their identifiers have in BiGG, VMH, KEGG or MetaCyc, so a group may be only a fragment of its pathway.

reaction | equation | compartment | EC | gene rule | PMID
serine O-acetyltransferase | Acetyl-CoA + L-Serine => O-Acetyl-L-serine + CoA | cytosol | 2.3.1.30 | - | -
O3-Acetyl-L-serine acetate-lyase (adding hydrogen sulfide) | O-Acetyl-L-serine + H2S => Acetate + L-Cysteine + H+ | cytosol | 2.5.1.47, 2.5.1.65 | - | -
membrane alanyl aminopeptidase | Cys-Gly + H2O <=> L-Cysteine + Glycine | cytosol | 3.4.11.2, 3.4.13.18, 3.4.11.23, 3.4.11.1, 3.4.13.- | - | -
cysteine synthase (Thiosulfate) | O-Acetyl-L-serine + Reduced thioredoxin + H2S2O3 => Acetate + L-Cysteine + 2 H+ + Sulfite + Oxidized thioredoxin | cytosol | 2.5.1.47, 2.5.1.49, 4.2.99.8 | - | -